Lactobacillus plantarum strain Nizo2801 (Tjmoutinho/Lactobacillus): One carbon pool by folate
Organism: Lactiplantibacillus plantarum
11 reactions and 7 genes.
The model file names no subsystems; reactions are grouped by the subsystem or pathway that their identifiers have in BiGG, VMH, KEGG or MetaCyc, so a group may be only a fragment of its pathway.

- NADP + 5-Methyltetrahydrofolate <-> NADPH + H+ + 5-10-Methylenetetrahydrofolate in the cytosol. 5-methyltetrahydrofolate:NADP+ oxidoreductase (EC 1.5.1.20), encoded by 1590_._215_._peg_._407.
- NADP + 5-10-Methylenetetrahydrofolate <-> NADPH + 5-10-Methenyltetrahydrofolate in the cytosol. 5,10-methylenetetrahydrofolate:NADP+ oxidoreductase (EC 1.5.1.5), encoded by 1590_._215_._peg_._299 and 1590_._215_._peg_._299.
- H2O + 5-10-Methenyltetrahydrofolate <-> H+ + 10-Formyltetrahydrofolate in the cytosol. 5,10-Methenyltetrahydrofolate 5-hydrolase(decyclizing) (EC 3.5.4.9), encoded by 1590_._215_._peg_._138 or (1590_._215_._peg_._299 and 1590_._215_._peg_._299).
- ATP + Formate + Tetrahydrofolate <-> ADP + Phosphate + 10-Formyltetrahydrofolate in the cytosol. Formate:tetrahydrofolate ligase (ADP-forming) (EC 6.3.4.3), encoded by 1590_._215_._peg_._138.
- 2 H+ + Tetrahydrofolate + N-Formyl-GAR <-> H2O + 5-10-Methenyltetrahydrofolate + GAR in the cytosol. rxn03005 (EC 2.1.2.2), encoded by 1590_._215_._peg_._2958.
- H2O + 5-10-Methenyltetrahydrofolate <-> H+ + 5-Formyltetrahydrofolate in the cytosol. S-Aminomethyldihydrolipoylprotein:(6S)-tetrahydrofolate aminomethyltransferase (ammonia-forming) (EC 2.1.2.10), encoded by 1590_._215_._peg_._2958.
- L-Glutamate + 5-Formyltetrahydrofolate <-> H+ + Tetrahydrofolate + N-Formyl-L-glutamate in the cytosol. 5-Formyltetrahydrofolate:L-glutamate N-formiminotransferase (EC 2.1.2.5), encoded by 1590_._215_._peg_._283.
- NADP + Tetrahydrofolate <-> NADPH + H+ + Dihydrofolate in the cytosol. 5,6,7,8-Tetrahydrofolate:NADP+ oxidoreductase (EC 1.5.1.3), encoded by 1590_._215_._peg_._61.
- NADP + Dihydrofolate <-> NADPH + H+ + Folate in the cytosol. Dihydrofolate:NADP+ oxidoreductase (EC 1.5.1.3), encoded by 1590_._215_._peg_._61.
- ATP + 5-Formyltetrahydrofolate -> ADP + Phosphate + 5-10-Methenyltetrahydrofolate in the cytosol. 5-Formyltetrahydrofolate cyclo-ligase (ADP-forming) (EC 6.3.3.2), encoded by 1590_._215_._peg_._327.
- NAD + 5-Methyltetrahydrofolate <-> NADH + H+ + 5-10-Methylenetetrahydrofolate in the cytosol. 5-methyltetrahydrofolate:NAD+ oxidoreductase (EC 1.5.1.20), encoded by 1590_._215_._peg_._407.

Genes: 1590_._215_._peg_._407, 1590_._215_._peg_._299, 1590_._215_._peg_._283, 1590_._215_._peg_._138, 1590_._215_._peg_._327, 1590_._215_._peg_._2958, 1590_._215_._peg_._61